Path2Models BMID000000141241: Aminobenzoate degradation
Organism: Deinococcus radiodurans (strain ATCC 13939 / DSM 20539 / JCM 16871 / LMG 4051 / NBRC 15346 / NCIMB 9279 / R1 / VKM B-1422)
8 reactions and 13 genes.
The model assigns no subsystems; reactions are grouped by the KEGG pathway of their KEGG reaction, so a group may be only a fragment of its pathway. Arrows are two-way because the pipeline did not curate directions.

1. (S)-3-Hydroxybutanoyl-CoA hydro-lyase (MNXR1863_i), EC 4.2.1.-, 4.2.1.116, 4.2.1.17, 4.2.1.55
   H2O + crotonoyl-CoA(4-) <-> (S)-3-hydroxybutanoyl-CoA(4-)  (intracellular)
   Genes: DR_0184 or DR_1151 or MetaCyc_GH46_120_MONOMER or MetaCyc_GH46_1178_MONOMER or MetaCyc_GH46_1517_MONOMER or MetaCyc_GH46_2430_MONOMER or MetaCyc_GH46_2562_MONOMER

2. Anthranilate,NADH:oxygen oxidoreductase (1,2-hydroxylating, deaminating, decarboxylating) (MNXR6101_i), EC 1.14.12.1
   3 H(+) + NADH(2-) + anthranilate + dioxygen <-> CO(2) + NH4(+) + catechol + NAD(+)  (intracellular)
   Genes: DR_1950

3. Anthranilate,NADPH:oxygen oxidoreductase (1,2-hydroxylating, deaminating, decarboxylating) (MNXR5836_i), EC 1.14.12.1
   3 H(+) + anthranilate + dioxygen + NADPH <-> CO(2) + NH4(+) + catechol + NADP(+)  (intracellular)
   Genes: DR_1950

4. Acylamide aminohydrolase (MNXR9831_i), EC 3.5.1.13, 3.5.1.4, 3.5.5.1
   H2O + benzamide <-> NH4(+) + benzoate  (intracellular)
   Genes: DR_0235 or DR_1377 or DR_1625

5. Benzoyl phosphate phosphohydrolase (MNXR59251_i), EC 3.6.1.7
   H2O + Benzoyl phosphate <-> 2 H(+) + benzoate + phosphate  (intracellular)
   Genes: DR_0929

6. R05548 (MNXR59877_i), EC 3.1.8.1
   H2O + paraoxon <-> 2 H(+) + diethylphosphate + 4-nitrophenolate  (intracellular)
   Genes: MetaCyc_GH46_956_MONOMER

7. R05486 (MNXR36186_i)
   H2O + diethylthiophosphate <-> H(+) + diethylphosphate + hydrogen sulfide  (intracellular)

8. R05421 (MNXR16090_i), EC 3.1.8.1
   H2O + parathion <-> 2 H(+) + diethylthiophosphate + 4-nitrophenolate  (intracellular)
   Genes: MetaCyc_GH46_956_MONOMER

Genes: DR_0184, DR_1151, MetaCyc_GH46_120_MONOMER, MetaCyc_GH46_1178_MONOMER, MetaCyc_GH46_1517_MONOMER, MetaCyc_GH46_2430_MONOMER, MetaCyc_GH46_2562_MONOMER, DR_1950, DR_0929, DR_0235, DR_1377, DR_1625, MetaCyc_GH46_956_MONOMER